ProkkaHalomonasModel (EnuhBlaise/Halomonas-elongata-Genome-Scale-Model): Histidine metabolism
Organism: an organism or community that the file does not name
9 reactions and 11 genes.
The model file names no subsystems; reactions are grouped by the subsystem or pathway that their identifiers have in BiGG, VMH, KEGG or MetaCyc, so a group may be only a fragment of its pathway.

1. Allantoate amidinohydrolase  reversible (ALLTAHr), EC 3.5.3.4
   Allantoate + H2O <=> (-)-Ureidoglycolate + Urea  (cytosol)

2. Histidinol-phosphatase (HISTP), EC 3.1.3.15
   H2O + L-Histidinol phosphate => L-Histidinol + Phosphate  (cytosol)
   Genes: JKPJFFLP_00382 or JKPJFFLP_03114

3. Histidinol dehydrogenase (HISTD), EC 1.1.1.23
   H2O + L-Histidinol + 2 NAD+ => 3 H+ + L-Histidine + 2 NADH  (cytosol)
   Genes: JKPJFFLP_00972 or JKPJFFLP_05162

4. 1-(5-phosphoribosyl)-5-[(5-phosphoribosylamino)methylideneamino)imidazole-4-carboxamide isomerase (PRMICI), EC 5.3.1.16
   1-(5-Phosphoribosyl)-5-[(5-phosphoribosylamino)methylideneamino]imidazole-4-carboxamide <=> 5-[(5-phospho-1-deoxyribulos-1-ylamino)methylideneamino]-1-(5-phosphoribosyl)imidazole-4-carboxamide  (cytosol)
   Genes: JKPJFFLP_00969

5. Imidazole-glycerol-3-phosphate synthase (IG3PS), EC 4.1.3.-
   L-Glutamine + 5-[(5-phospho-1-deoxyribulos-1-ylamino)methylideneamino]-1-(5-phosphoribosyl)imidazole-4-carboxamide => 5-Amino-1-(5-Phospho-D-ribosyl)imidazole-4-carboxamide + D-erythro-1-(Imidazol-4-yl)glycerol 3-phosphate + L-Glutamate + H+  (cytosol)
   Genes: JKPJFFLP_00968 or (JKPJFFLP_00968 and JKPJFFLP_00970)

6. Imidazoleglycerol-phosphate dehydratase (IGPDH), EC 4.2.1.19
   D-erythro-1-(Imidazol-4-yl)glycerol 3-phosphate => H2O + 3-(Imidazol-4-yl)-2-oxopropyl phosphate  (cytosol)
   Genes: JKPJFFLP_00971

7. Phosphoribosylpyrophosphate synthetase (PRPPS), EC 2.7.6.1
   ATP + Alpha-D-Ribose 5-phosphate <=> AMP + H+ + 5-Phospho-alpha-D-ribose 1-diphosphate  (cytosol)
   Genes: JKPJFFLP_03378

8. ATP phosphoribosyltransferase (ATPPRT), EC 2.4.2.17
   ATP + 5-Phospho-alpha-D-ribose 1-diphosphate => Diphosphate + 1-(5-Phosphoribosyl)-ATP  (cytosol)
   Genes: JKPJFFLP_00973

9. Phosphoribosyl-ATP pyrophosphatase (PRATPP), EC 3.6.1.31
   H2O + 1-(5-Phosphoribosyl)-ATP => H+ + Diphosphate + 1-(5-Phosphoribosyl)-AMP  (cytosol)
   Genes: JKPJFFLP_00967